stearate biosynthesis II (bacteria and plants) in an organism or community that the file does not name
Subsystem of B22L (wtscott31/megasphaera-mjr8396c-gem), a genome-scale metabolic model of an organism or community that the file does not name. It holds 65 reactions and 6 genes.

1. Butanoate:CoA ligase (AMP-forming) (rxn00873_c0), EC 6.2.1.2, 6.2.1.3
   ATP + CoA + Butyrate => PPi + H+ + AMP + Butyryl-CoA  (cytosol)
   Genes: NZ_CP007443_1_1635 or NZ_CP007443_1_775 or NZ_CP007443_1_830 or NZ_CP007443_1_835

2. Palmitate:CoA ligase (AMP-forming) (rxn00947_c0), EC 6.2.1.2, 6.2.1.3
   ATP + CoA + Palmitate => PPi + H+ + AMP + Palmitoyl-CoA  (cytosol)
   Genes: NZ_CP007443_1_1635 or NZ_CP007443_1_775 or NZ_CP007443_1_830 or NZ_CP007443_1_835

3. FACOAL140(ISO) (rxn05247_c0), EC 6.2.1.2, 6.2.1.3
   ATP + CoA + fa1 => PPi + AMP + fa1coa  (cytosol)
   Genes: NZ_CP007443_1_1635 or NZ_CP007443_1_775 or NZ_CP007443_1_830 or NZ_CP007443_1_835

4. FACOAL150(anteiso) (rxn05248_c0), EC 6.2.1.2, 6.2.1.3
   ATP + CoA + fa4 => PPi + AMP + fa4coa  (cytosol)
   Genes: NZ_CP007443_1_1635 or NZ_CP007443_1_775 or NZ_CP007443_1_830 or NZ_CP007443_1_835

5. FACOAL150(ISO) (rxn05249_c0), EC 6.2.1.2, 6.2.1.3
   ATP + CoA + fa3 => PPi + AMP + fa3coa  (cytosol)
   Genes: NZ_CP007443_1_1635 or NZ_CP007443_1_775 or NZ_CP007443_1_830 or NZ_CP007443_1_835

6. FACOAL160(ISO) (rxn05250_c0), EC 6.2.1.2, 6.2.1.3
   ATP + CoA + fa6 => PPi + AMP + fa6coa  (cytosol)
   Genes: NZ_CP007443_1_1635 or NZ_CP007443_1_775 or NZ_CP007443_1_830 or NZ_CP007443_1_835

7. FACOAL170(anteiso) (rxn05251_c0), EC 6.2.1.2, 6.2.1.3
   ATP + CoA + fa12 => PPi + AMP + fa12coa  (cytosol)
   Genes: NZ_CP007443_1_1635 or NZ_CP007443_1_775 or NZ_CP007443_1_830 or NZ_CP007443_1_835

8. FACOAL170(ISO) (rxn05252_c0), EC 6.2.1.2, 6.2.1.3
   ATP + CoA + fa11 => PPi + AMP + fa11coa  (cytosol)
   Genes: NZ_CP007443_1_1635 or NZ_CP007443_1_775 or NZ_CP007443_1_830 or NZ_CP007443_1_835

9. Butyryl-[acyl-carrier protein]:malonyl-CoA C-acyltransferase(decarboxylating, oxoacyl- and enoyl-reducing) (rxn05322_c0), EC 2.3.1.85, 2.3.1.86
   H+ + NADH + But-2-enoyl-[acyl-carrier protein] => NAD + Butyryl-ACP  (cytosol)
   Genes: NZ_CP007443_1_1635 or NZ_CP007443_1_266 or NZ_CP007443_1_775 or NZ_CP007443_1_830 or NZ_CP007443_1_835

10. butyryl-[acyl-carrier protein]:malonyl-[acyl-carrier-protein] C-acyltransferase (decarboxylating) (rxn05346_c0), EC 2.3.1.85, 2.3.1.86
   H+ + Butyryl-ACP + Malonyl-acyl-carrierprotein- => CO2 + 3-Oxohexanoyl-[acp] + ACP  (cytosol)
   Genes: NZ_CP007443_1_1635 or NZ_CP007443_1_775 or NZ_CP007443_1_830 or NZ_CP007443_1_835

11. (3R)-3-Hydroxyhexanoyl-[acyl-carrier-protein]:NADP+ oxidoreductase (rxn05337_c0), EC 2.3.1.85, 2.3.1.86
   NADP + D-3-Hydroxyhexanoyl-[acp] <=> H+ + NADPH + 3-Oxohexanoyl-[acp]  (cytosol)
   Genes: NZ_CP007443_1_1635 or NZ_CP007443_1_266 or NZ_CP007443_1_775 or NZ_CP007443_1_830 or NZ_CP007443_1_835

12. Dodecanoyl-[acyl-carrier protein]:malonyl-CoA C-acyltransferase(decarboxylating, oxoacyl- and enoyl-reducing) (rxn05324_c0), EC 2.3.1.85, 2.3.1.86
   H+ + NADH + (2E)-Dodecenoyl-[acp] => NAD + Dodecanoyl-ACP  (cytosol)
   Genes: NZ_CP007443_1_1635 or NZ_CP007443_1_266 or NZ_CP007443_1_775 or NZ_CP007443_1_830 or NZ_CP007443_1_835

13. dodecanoyl-[acyl-carrier-protein]:malonyl-[acyl-carrier-protein] C-acyltransferase (decarboxylating) (rxn05345_c0), EC 2.3.1.85, 2.3.1.86
   H+ + Dodecanoyl-ACP + Malonyl-acyl-carrierprotein- => CO2 + 3-oxotetradecanoyl-acp + ACP  (cytosol)
   Genes: NZ_CP007443_1_1635 or NZ_CP007443_1_775 or NZ_CP007443_1_830 or NZ_CP007443_1_835

14. (3R)-3-Hydroxytetradecanoyl-[acyl-carrier-protein]:NADP+ oxidoreductase (rxn05342_c0), EC 2.3.1.85, 2.3.1.86
   NADP + HMA <=> H+ + NADPH + 3-oxotetradecanoyl-acp  (cytosol)
   Genes: NZ_CP007443_1_1635 or NZ_CP007443_1_266 or NZ_CP007443_1_775 or NZ_CP007443_1_830 or NZ_CP007443_1_835

15. Dodecanoyl-[acyl-carrier-protein] hydrolase (rxn06556_c0), EC 3.1.2.21
   H2O + Dodecanoyl-ACP => H+ + ACP + ddca  (cytosol)
   Genes: NZ_CP007443_1_1437

16. acyl-coenzyme A ligase (rxn09452_c0), EC 6.2.1.2, 6.2.1.3
   ATP + CoA + ddca => PPi + H+ + AMP + Lauroyl-CoA  (cytosol)
   Genes: NZ_CP007443_1_1635 or NZ_CP007443_1_775 or NZ_CP007443_1_830 or NZ_CP007443_1_835

17. (3R)-3-Hydroxybutanoyl-[acyl-carrier-protein] hydro-lyase (rxn05330_c0), EC 2.3.1.85, 2.3.1.86
   D-3-Hydroxyhexanoyl-[acp] <=> H2O + (2E)-Hexenoyl-[acp]  (cytosol)
   Genes: NZ_CP007443_1_1635 or NZ_CP007443_1_266 or NZ_CP007443_1_775 or NZ_CP007443_1_830 or NZ_CP007443_1_835

18. Hexanoyl-[acyl-carrier protein]:malonyl-CoA C-acyltransferase(decarboxylating, oxoacyl- and enoyl-reducing) (rxn05326_c0), EC 2.3.1.85, 2.3.1.86
   H+ + NADH + (2E)-Hexenoyl-[acp] => NAD + Hexanoyl-ACP  (cytosol)
   Genes: NZ_CP007443_1_1635 or NZ_CP007443_1_266 or NZ_CP007443_1_775 or NZ_CP007443_1_830 or NZ_CP007443_1_835

19. hexanoyl-[acyl-carrier protein]:malonyl-[acyl-carrier-protein] C-acyltransferase (decarboxylating) (rxn05350_c0), EC 2.3.1.85, 2.3.1.86
   H+ + Hexanoyl-ACP + Malonyl-acyl-carrierprotein- => CO2 + 3-oxooctanoyl-acp + ACP  (cytosol)
   Genes: NZ_CP007443_1_1635 or NZ_CP007443_1_775 or NZ_CP007443_1_830 or NZ_CP007443_1_835

20. (3R)-3-Hydroxyoctanoyl-[acyl-carrier-protein]:NADP+ oxidoreductase (rxn05341_c0), EC 2.3.1.85, 2.3.1.86
   NADP + (R)-3-Hydroxyoctanoyl-[acyl-carrier protein] <=> H+ + NADPH + 3-oxooctanoyl-acp  (cytosol)
   Genes: NZ_CP007443_1_1635 or NZ_CP007443_1_266 or NZ_CP007443_1_775 or NZ_CP007443_1_830 or NZ_CP007443_1_835

21. (3R)-3-Hydroxypalmitoyl-[acyl-carrier-protein] hydro-lyase (rxn05332_c0), EC 2.3.1.85, 2.3.1.86
   R-3-hydroxypalmitoyl-acyl-carrierprotein- <=> H2O + (2E)-Hexadecenoyl-[acp]  (cytosol)
   Genes: NZ_CP007443_1_1635 or NZ_CP007443_1_266 or NZ_CP007443_1_775 or NZ_CP007443_1_830 or NZ_CP007443_1_835

22. Hexadecanoyl-[acyl-carrier protein]:malonyl-CoA C-acyltransferase(decarboxylating, oxoacyl- and enoyl-reducing) (rxn05328_c0), EC 2.3.1.85, 2.3.1.86
   H+ + NADH + (2E)-Hexadecenoyl-[acp] => NAD + hexadecanoyl-acp  (cytosol)
   Genes: NZ_CP007443_1_1635 or NZ_CP007443_1_266 or NZ_CP007443_1_775 or NZ_CP007443_1_830 or NZ_CP007443_1_835

23. (3R)-3-Hydroxybutanoyl-[acyl-carrier-protein] hydro-lyase (rxn05334_c0), EC 2.3.1.85, 2.3.1.86
   (R)-3-Hydroxyoctanoyl-[acyl-carrier protein] => H2O + (2E)-Octenoyl-[acp]  (cytosol)
   Genes: NZ_CP007443_1_1635 or NZ_CP007443_1_266 or NZ_CP007443_1_775 or NZ_CP007443_1_830 or NZ_CP007443_1_835

24. Octanoyl-[acyl-carrier protein]:malonyl-CoA C-acyltransferase(decarboxylating, oxoacyl- and enoyl-reducing) (rxn05325_c0), EC 2.3.1.85, 2.3.1.86
   H+ + NADH + (2E)-Octenoyl-[acp] => NAD + Octanoyl-ACP  (cytosol)
   Genes: NZ_CP007443_1_1635 or NZ_CP007443_1_266 or NZ_CP007443_1_775 or NZ_CP007443_1_830 or NZ_CP007443_1_835

25. Octanoyl-[acyl-carrier protein]:malonyl-[acyl-carrier-protein] C-acyltransferase (decarboxylating) (rxn05343_c0), EC 2.3.1.85, 2.3.1.86
   H+ + Octanoyl-ACP + Malonyl-acyl-carrierprotein- => CO2 + 3-oxodecanoyl-acp + ACP  (cytosol)
   Genes: NZ_CP007443_1_1635 or NZ_CP007443_1_775 or NZ_CP007443_1_830 or NZ_CP007443_1_835

26. (3R)-3-Hydroxydecanoyl-[acyl-carrier-protein]:NADP+ oxidoreductase (rxn05338_c0), EC 2.3.1.85, 2.3.1.86
   H+ + NADPH + 3-oxodecanoyl-acp => NADP + (R)-3-Hydroxydecanoyl-[acyl-carrier protein]  (cytosol)
   Genes: NZ_CP007443_1_1635 or NZ_CP007443_1_266 or NZ_CP007443_1_775 or NZ_CP007443_1_830 or NZ_CP007443_1_835

27. (3R)-3-Hydroxybutanoyl-[acyl-carrier-protein] hydro-lyase (rxn05333_c0), EC 2.3.1.85, 2.3.1.86
   (R)-3-Hydroxydecanoyl-[acyl-carrier protein] <=> H2O + (2E)-Decenoyl-[acp]  (cytosol)
   Genes: NZ_CP007443_1_1635 or NZ_CP007443_1_266 or NZ_CP007443_1_775 or NZ_CP007443_1_830 or NZ_CP007443_1_835

28. Decanoyl-[acyl-carrier protein]:malonyl-CoA C-acyltransferase(decarboxylating, oxoacyl- and enoyl-reducing) (rxn05327_c0), EC 2.3.1.85, 2.3.1.86
   H+ + NADH + (2E)-Decenoyl-[acp] => NAD + Decanoyl-ACP  (cytosol)
   Genes: NZ_CP007443_1_1635 or NZ_CP007443_1_266 or NZ_CP007443_1_775 or NZ_CP007443_1_830 or NZ_CP007443_1_835

29. Decanoyl-[acyl-carrier protein]:malonyl-[acyl-carrier-protein] C-acyltransferase (decarboxylating) (rxn05348_c0), EC 2.3.1.85, 2.3.1.86
   H+ + Decanoyl-ACP + Malonyl-acyl-carrierprotein- => CO2 + 3-oxododecanoyl-acp + ACP  (cytosol)
   Genes: NZ_CP007443_1_1635 or NZ_CP007443_1_775 or NZ_CP007443_1_830 or NZ_CP007443_1_835

30. (3R)-3-Hydroxydodecanoyl-[acyl-carrier-protein]:NADP+ oxidoreductase (rxn05340_c0), EC 2.3.1.85, 2.3.1.86
   NADP + D-3-Hydroxydodecanoyl-[acp] <=> H+ + NADPH + 3-oxododecanoyl-acp  (cytosol)
   Genes: NZ_CP007443_1_1635 or NZ_CP007443_1_266 or NZ_CP007443_1_775 or NZ_CP007443_1_830 or NZ_CP007443_1_835

31. fatty-acyl-ACP hydrolase (rxn08433_c0), EC 3.1.2.14
   H2O + Decanoyl-ACP => H+ + ACP + Decanoate  (cytosol)

32. fatty-acid--CoA ligase (decanoate), peroxisomal (rxn09453_c0), EC 6.2.1.2, 6.2.1.3
   ATP + CoA + Decanoate => PPi + H+ + AMP + Decanoyl-CoA  (cytosol)
   Genes: NZ_CP007443_1_1635 or NZ_CP007443_1_775 or NZ_CP007443_1_830 or NZ_CP007443_1_835

33. fatty-acyl-ACP hydrolase (rxn08438_c0), EC 3.1.2.14
   H2O + Octanoyl-ACP => H+ + ACP + octanoate  (cytosol)

34. octanoyl-CoA ligase (rxn09444_c0), EC 6.2.1.2, 6.2.1.3
   ATP + CoA + octanoate => PPi + H+ + AMP + Octanoyl-CoA  (cytosol)
   Genes: NZ_CP007443_1_1635 or NZ_CP007443_1_775 or NZ_CP007443_1_830 or NZ_CP007443_1_835

35. (3R)-3-Hydroxypalmitoyl-[acyl-carrier-protein] hydro-lyase (rxn05335_c0), EC 2.3.1.85, 2.3.1.86
   HMA <=> H2O + (2E)-Tetradecenoyl-[acp]  (cytosol)
   Genes: NZ_CP007443_1_1635 or NZ_CP007443_1_266 or NZ_CP007443_1_775 or NZ_CP007443_1_830 or NZ_CP007443_1_835

36. Tetradecanoyl-[acyl-carrier protein]:malonyl-CoA C-acyltransferase(decarboxylating, oxoacyl- and enoyl-reducing) (rxn05323_c0), EC 2.3.1.85, 2.3.1.86
   H+ + NADH + (2E)-Tetradecenoyl-[acp] => NAD + Myristoyl-ACP  (cytosol)
   Genes: NZ_CP007443_1_1635 or NZ_CP007443_1_266 or NZ_CP007443_1_775 or NZ_CP007443_1_830 or NZ_CP007443_1_835

37. Tetradecanoyl-[acyl-carrier protein]:malonyl-[acyl-carrier-protein] C-acyltransferase (decarboxylating) (rxn05344_c0), EC 2.3.1.85, 2.3.1.86
   H+ + Myristoyl-ACP + Malonyl-acyl-carrierprotein- => CO2 + 3-oxohexadecanoyl-acp + ACP  (cytosol)
   Genes: NZ_CP007443_1_1635 or NZ_CP007443_1_775 or NZ_CP007443_1_830 or NZ_CP007443_1_835

38. (3R)-3-Hydroxypalmitoyl-[acyl-carrier-protein]:NADP+ oxidoreductase (rxn05336_c0), EC 2.3.1.85, 2.3.1.86
   NADP + R-3-hydroxypalmitoyl-acyl-carrierprotein- <=> H+ + NADPH + 3-oxohexadecanoyl-acp  (cytosol)
   Genes: NZ_CP007443_1_1635 or NZ_CP007443_1_266 or NZ_CP007443_1_775 or NZ_CP007443_1_830 or NZ_CP007443_1_835

39. fatty-acyl-ACP hydrolase (rxn08434_c0), EC 3.1.2.14
   H2O + Myristoyl-ACP => H+ + ACP + Myristic acid  (cytosol)

40. acyl-coenzyme A ligase (rxn05736_c0), EC 6.2.1.2, 6.2.1.3
   ATP + CoA + Myristic acid => PPi + H+ + AMP + Myristoyl-CoA  (cytosol)
   Genes: NZ_CP007443_1_1635 or NZ_CP007443_1_775 or NZ_CP007443_1_830 or NZ_CP007443_1_835

41. (3R)-3-Hydroxybutanoyl-[acyl-carrier protein]:NADP+ oxidoreductase (rxn05339_c0), EC 2.3.1.85, 2.3.1.86
   NADP + (R)-3-Hydroxybutanoyl-[acyl-carrier protein] <=> H+ + NADPH + Acetoacetyl-ACP  (cytosol)
   Genes: NZ_CP007443_1_1635 or NZ_CP007443_1_266 or NZ_CP007443_1_775 or NZ_CP007443_1_830 or NZ_CP007443_1_835

42. Acyl-[acyl-carrier-protein]:malonyl-[acyl-carrier-protein] C-acyltransferase (decarboxylating) (rxn05347_c0), EC 2.3.1.85, 2.3.1.86
   H+ + Malonyl-acyl-carrierprotein- + Acetyl-ACP => CO2 + Acetoacetyl-ACP + ACP  (cytosol)
   Genes: NZ_CP007443_1_1635 or NZ_CP007443_1_775 or NZ_CP007443_1_830 or NZ_CP007443_1_835

43. fatty-acid-CoA ligase (decanoate transport via vectoral Co-A coupling) (rxn08448_c0), EC 6.2.1.2, 6.2.1.3
   ATP [cytosol] + CoA [cytosol] + H+ [extracellular space] + Decanoate [extracellular space] => PPi [cytosol] + 2 H+ [cytosol] + AMP [cytosol] + Decanoyl-CoA [cytosol]
   Genes: NZ_CP007443_1_1635 or NZ_CP007443_1_775 or NZ_CP007443_1_830 or NZ_CP007443_1_835

44. fatty-acid-CoA ligase (dodecanoate transport via vectoral Co-A coupling) (rxn08449_c0), EC 6.2.1.2, 6.2.1.3
   ATP [cytosol] + CoA [cytosol] + H+ [extracellular space] + ddca [extracellular space] => PPi [cytosol] + 2 H+ [cytosol] + AMP [cytosol] + Lauroyl-CoA [cytosol]
   Genes: NZ_CP007443_1_1635 or NZ_CP007443_1_775 or NZ_CP007443_1_830 or NZ_CP007443_1_835

45. fatty-acid-CoA ligase (tetradecanoate transport via vectoral Co-A coupling) (rxn08450_c0), EC 6.2.1.2, 6.2.1.3
   ATP [cytosol] + CoA [cytosol] + H+ [extracellular space] + Myristic acid [extracellular space] => PPi [cytosol] + 2 H+ [cytosol] + AMP [cytosol] + Myristoyl-CoA [cytosol]
   Genes: NZ_CP007443_1_1635 or NZ_CP007443_1_775 or NZ_CP007443_1_830 or NZ_CP007443_1_835

46. fatty-acid-CoA ligase (tetradecenoate transport via vectoral Co-A coupling) (rxn08451_c0), EC 6.2.1.2, 6.2.1.3
   ATP [cytosol] + CoA [cytosol] + H+ [extracellular space] + tetradecenoate [extracellular space] => PPi [cytosol] + H+ [cytosol] + AMP [cytosol] + Tetradecenoyl-CoA [cytosol]
   Genes: NZ_CP007443_1_1635 or NZ_CP007443_1_775 or NZ_CP007443_1_830 or NZ_CP007443_1_835

47. fatty-acid-CoA ligase (hexadecanoate transport via vectoral Co-A coupling) (rxn08452_c0), EC 6.2.1.2, 6.2.1.3
   ATP [cytosol] + CoA [cytosol] + H+ [extracellular space] + Palmitate [extracellular space] => PPi [cytosol] + 2 H+ [cytosol] + AMP [cytosol] + Palmitoyl-CoA [cytosol]
   Genes: NZ_CP007443_1_1635 or NZ_CP007443_1_775 or NZ_CP007443_1_830 or NZ_CP007443_1_835

48. fatty-acid-CoA ligase (hexadecenoate transport via vectoral Co-A coupling) (rxn08453_c0), EC 6.2.1.2, 6.2.1.3
   ATP [cytosol] + CoA [cytosol] + H+ [extracellular space] + hexadecenoate [extracellular space] => PPi [cytosol] + H+ [cytosol] + AMP [cytosol] + Hexadecenoyl-CoA [cytosol]
   Genes: NZ_CP007443_1_1635 or NZ_CP007443_1_775 or NZ_CP007443_1_830 or NZ_CP007443_1_835

49. fatty-acid-CoA ligase (octadecanoate transport via vectoral Co-A coupling) (rxn08454_c0), EC 6.2.1.2, 6.2.1.3
   ATP [cytosol] + CoA [cytosol] + H+ [extracellular space] + ocdca [extracellular space] => PPi [cytosol] + 2 H+ [cytosol] + AMP [cytosol] + strcoa [cytosol]
   Genes: NZ_CP007443_1_1635 or NZ_CP007443_1_775 or NZ_CP007443_1_830 or NZ_CP007443_1_835

50. fatty-acid-CoA ligase (octadecenoate transport via vectoral Co-A coupling) (rxn08455_c0), EC 6.2.1.2, 6.2.1.3
   ATP [cytosol] + CoA [cytosol] + H+ [extracellular space] + octadecenoate [extracellular space] => PPi [cytosol] + H+ [cytosol] + AMP [cytosol] + Octadecenoyl-CoA [cytosol]
   Genes: NZ_CP007443_1_1635 or NZ_CP007443_1_775 or NZ_CP007443_1_830 or NZ_CP007443_1_835

51. fatty-acid-CoA ligase (hexanoate transport via vectoral Co-A coupling) (rxn08456_c0), EC 6.2.1.2, 6.2.1.3
   ATP [cytosol] + CoA [cytosol] + H+ [extracellular space] + Hexanoate [extracellular space] => PPi [cytosol] + 2 H+ [cytosol] + AMP [cytosol] + Hexanoyl-CoA [cytosol]
   Genes: NZ_CP007443_1_1635 or NZ_CP007443_1_775 or NZ_CP007443_1_830 or NZ_CP007443_1_835

52. fatty-acid-CoA ligase (octanoate transport via vectoral Co-A coupling) (rxn08457_c0), EC 6.2.1.2, 6.2.1.3
   ATP [cytosol] + CoA [cytosol] + H+ [extracellular space] + octanoate [extracellular space] => PPi [cytosol] + 2 H+ [cytosol] + AMP [cytosol] + Octanoyl-CoA [cytosol]
   Genes: NZ_CP007443_1_1635 or NZ_CP007443_1_775 or NZ_CP007443_1_830 or NZ_CP007443_1_835

53. fatty-acid--CoA ligase (octadecynoate) (rxn09447_c0), EC 6.2.1.2, 6.2.1.3
   ATP + CoA + octadecynoate => PPi + AMP + Octadecynoyl-CoA  (cytosol)
   Genes: NZ_CP007443_1_1635 or NZ_CP007443_1_775 or NZ_CP007443_1_830 or NZ_CP007443_1_835

54. fatty-acyl-ACP hydrolase (rxn09456_c0), EC 3.1.2.14
   H2O + Octadecanoyl-ACP => H+ + ACP + ocdca  (cytosol)

55. acyl-coenzyme A ligase (rxn09449_c0), EC 6.2.1.2, 6.2.1.3
   ATP + CoA + ocdca => PPi + H+ + AMP + strcoa  (cytosol)
   Genes: NZ_CP007443_1_1635 or NZ_CP007443_1_775 or NZ_CP007443_1_830 or NZ_CP007443_1_835

56. fatty-acid--CoA ligase (Iso-C16:1) (rxn10019_c0), EC 6.2.1.2, 6.2.1.3
   ATP + CoA + Fatty acid (Iso-C16:1) <=> PPi + H+ + AMP + Iso-C16:1 CoA  (cytosol)
   Genes: NZ_CP007443_1_1635 or NZ_CP007443_1_775 or NZ_CP007443_1_830 or NZ_CP007443_1_835

57. fatty-acid--CoA ligase (anteiso-C17:1) (rxn10020_c0), EC 6.2.1.2, 6.2.1.3
   ATP + CoA + Fatty acid (Anteiso-C17:1) <=> PPi + H+ + AMP + Anteiso-C17:1 CoA  (cytosol)
   Genes: NZ_CP007443_1_1635 or NZ_CP007443_1_775 or NZ_CP007443_1_830 or NZ_CP007443_1_835

58. fatty-acid--CoA ligase (Iso-C17:1) (rxn10021_c0), EC 6.2.1.2, 6.2.1.3
   ATP + CoA + Fatty acid (Iso-C17:1) <=> PPi + H+ + AMP + Iso-C17:1 CoA  (cytosol)
   Genes: NZ_CP007443_1_1635 or NZ_CP007443_1_775 or NZ_CP007443_1_830 or NZ_CP007443_1_835

59. fatty-acid--CoA ligase (Iso-C14:0) (rxn10404_c0), EC 6.2.1.2, 6.2.1.3
   ATP + CoA + fa1 => PPi + AMP + Iso-C14:0 CoA  (cytosol)
   Genes: NZ_CP007443_1_1635 or NZ_CP007443_1_775 or NZ_CP007443_1_830 or NZ_CP007443_1_835

60. fatty-acid--CoA ligase (anteiso-C15:0) (rxn10405_c0), EC 6.2.1.2, 6.2.1.3
   ATP + CoA + fa4 => PPi + AMP + Anteiso-C15:0 CoA  (cytosol)
   Genes: NZ_CP007443_1_1635 or NZ_CP007443_1_775 or NZ_CP007443_1_830 or NZ_CP007443_1_835

61. fatty-acid--CoA ligase (Iso-C15:0) (rxn10406_c0), EC 6.2.1.2, 6.2.1.3
   ATP + CoA + fa3 => PPi + AMP + Iso-C15:0 CoA  (cytosol)
   Genes: NZ_CP007443_1_1635 or NZ_CP007443_1_775 or NZ_CP007443_1_830 or NZ_CP007443_1_835

62. fatty-acid--CoA ligase (Iso-C16:0) (rxn10407_c0), EC 6.2.1.2, 6.2.1.3
   ATP + CoA + fa6 => PPi + AMP + Iso-C16:0 CoA  (cytosol)
   Genes: NZ_CP007443_1_1635 or NZ_CP007443_1_775 or NZ_CP007443_1_830 or NZ_CP007443_1_835

63. fatty-acid--CoA ligase (Iso-C17:0) (rxn10409_c0), EC 6.2.1.2, 6.2.1.3
   ATP + CoA + fa11 => PPi + AMP + Iso-C17:0 CoA  (cytosol)
   Genes: NZ_CP007443_1_1635 or NZ_CP007443_1_775 or NZ_CP007443_1_830 or NZ_CP007443_1_835

64. acyl coa transferase (c18:1(c9)) (rxn12282_c0), EC 6.2.1.2, 6.2.1.3
   ATP + CoA + Oleate => PPi + H+ + AMP + cis-octadec-9-enoyl-coa  (cytosol)
   Genes: NZ_CP007443_1_1635 or NZ_CP007443_1_775 or NZ_CP007443_1_830 or NZ_CP007443_1_835

65. RXN-9548 (rxn34724_c0), EC 3.1.2.14
   H2O + Stearoyl-[acyl-carrier protein] => H+ + ACP + ocdca  (cytosol)